Nitrogen cycle - Arthrobacter sp. OVS8
KEGG pathway arto01310
Organism: Arthrobacter sp. OVS8 (Prokaryotes > Bacteria > Bacillati > Actinomycetota)
Derived from the reference map by orthology, which does not show that the pathway is active here.
Only part of this genome's gene assignments is listed here.
Class: Pathway map

[Reactions]
  Nitrite => Ammonia. Ammonia + 3 NAD+ + 2 H2O <=> Nitrite + 3 NADH + 3 H+ (R00787, EC 1.7.1.15). Catalysed by nitrite reductase (NADH) small subunit: nirD (PJ267_07835).
